Aliivibrio_salmonicida_A_NWS_MAG_00012_testmultiplegenomes (TheMEMOLab/SalmonMicrobialGenomeAtlas_SMGA): Pantothenate and CoA biosynthesis
Organism: Aliivibrio salmonicida
9 reactions and 7 genes.
The model file names no subsystems; reactions are grouped by the subsystem or pathway that their identifiers have in BiGG, VMH, KEGG or MetaCyc, so a group may be only a fragment of its pathway.

1. 2 3 Dihydroxy 3 methylbutanoate NADP plus oxidoreductase isomerizing, EC 1.1.1.86
   H+ + NADPH + alac_S <=> NADP+ + (R)-2,3-Dihydroxy-3-methylbutanoate  (cytosol)
   Genes: Aliivibrio_salmonicida_A_NWS_MAG_00012__testmultiplegenomes.RAST.CDS.2998

2. 2 3 Dihydroxy 3 methylbutanoate hydro lyase, EC 4.2.1.9
   (R)-2,3-Dihydroxy-3-methylbutanoate => H2O + 3-Methyl-2-oxobutanoate  (cytosol)
   Genes: Aliivibrio_salmonicida_A_NWS_MAG_00012__testmultiplegenomes.RAST.CDS.2555

3. 5 10 Methylenetetrahydrofolate 3 methyl 2 oxobutanoate hydroxymethyltransferase, EC 2.1.2.11
   H2O + 3-Methyl-2-oxobutanoate + 5,10-Methylenetetrahydrofolate <=> 5,6,7,8-Tetrahydrofolate + 2-Dehydropantoate  (cytosol)
   Genes: Aliivibrio_salmonicida_A_NWS_MAG_00012__testmultiplegenomes.RAST.CDS.1316

4. CoA apo acyl carrier protein pantetheinephosphotransferase, EC 2.7.8.-, 2.7.8.7
   CoA + Apoprotein <=> Adenosine 3',5'-bisphosphate + ACP  (cytosol)
   Genes: Aliivibrio_salmonicida_A_NWS_MAG_00012__testmultiplegenomes.RAST.CDS.1043

5. 4 Phosphopantothenate L cysteine ligase, EC 6.3.2.5
   CTP + L-Cysteine + D-4'-Phosphopantothenate => 2 H+ + Diphosphate + CMP + N-((R)-4-Phosphopantothenoyl)-L-cysteine  (cytosol)
   Genes: Aliivibrio_salmonicida_A_NWS_MAG_00012__testmultiplegenomes.RAST.CDS.1810

6. N R 4 Phosphopantothenoyl L cysteine carboxy lyase, EC 4.1.1.36
   H+ + N-((R)-4-Phosphopantothenoyl)-L-cysteine => CO2 + Pantetheine 4'-phosphate  (cytosol)
   Genes: Aliivibrio_salmonicida_A_NWS_MAG_00012__testmultiplegenomes.RAST.CDS.1810

7. ATP pantetheine 4 phosphate adenylyltransferase, EC 2.7.7.3
   ATP + Pantetheine 4'-phosphate => Diphosphate + Dephospho-CoA  (cytosol)
   Genes: Aliivibrio_salmonicida_A_NWS_MAG_00012__testmultiplegenomes.RAST.CDS.1817

8. ATP dephospho CoA 3 phosphotransferase, EC 2.7.1.24
   ATP + Dephospho-CoA => H+ + ADP + CoA  (cytosol)
   Genes: Aliivibrio_salmonicida_A_NWS_MAG_00012__testmultiplegenomes.RAST.CDS.924

9. 4 Phosphopantothenate L cysteine ligase, EC 6.3.2.5, 6.3.2.51
   ATP + L-Cysteine + D-4'-Phosphopantothenate => 2 H+ + Diphosphate + AMP + N-((R)-4-Phosphopantothenoyl)-L-cysteine  (cytosol)
   Genes: Aliivibrio_salmonicida_A_NWS_MAG_00012__testmultiplegenomes.RAST.CDS.1810